filtered-Reactions.tbl (DriesClose/Validation-PaRMMoSaHN): cob(II)yrinate a,c-diamide biosynthesis II (late cobalt incorporation)
Organism: an organism or community that the file does not name
5 reactions and 2 genes.

1. S-Adenosyl-L-methionine:uroporphyrin-III C-methyltransferase (rxn02287_c0), EC 2.1.1.107
   2 S-Adenosyl-L-methionine + UroporphyrinogenIII ⇌ H+ + 2 S-Adenosyl-homocysteine + Precorrin 2  (cytosol)
   Genes: OCPOBL_05740

2. S-adenosyl-L-methionine:precorrin-4 C11 methyltransferase (rxn03514_c0), EC 2.1.1.133
   S-Adenosyl-L-methionine + Precorrin 4 ⇌ H+ + S-Adenosyl-homocysteine + Precorrin 5  (cytosol)
   Genes: OCPOBL_05635

3. S-adenosyl-L-methionine:uroporphyrinogen-III C-methyltransferase (rxn05005_c0), EC 2.1.1.107
   S-Adenosyl-L-methionine + UroporphyrinogenIII ⇌ H+ + S-Adenosyl-homocysteine + Precorrin 1  (cytosol)
   Genes: OCPOBL_05740

4. S-adenosyl-L-methionine:precorrin-1 C-methyltransferase (rxn05006_c0), EC 2.1.1.107
   S-Adenosyl-L-methionine + Precorrin 1 ⇌ S-Adenosyl-homocysteine + Precorrin 2  (cytosol)
   Genes: OCPOBL_05740

5. cobalt-precorrin-4 methyltransferase (rxn04048_c0), EC 2.1.1.133
   S-Adenosyl-L-methionine + Cobalt-precorrin 4 → H+ + S-Adenosyl-homocysteine + Cobalt-precorrin 5  (cytosol)
   Genes: OCPOBL_05635